Pathway: Mismatch repair - Hyphomicrobium denitrificans 1NES1
KEGG pathway hdt03430
Organism: Hyphomicrobium denitrificans 1NES1 (Prokaryotes > Bacteria > Alphaproteobacteria > Hyphomicrobium)
Projected from a reference pathway through KEGG orthologs, so not all of it need apply to this organism.
Only part of this genome's gene assignments is listed here.
Class: Genetic Information Processing > Replication and repair

DNA mismatch repair (MMR) is a highly conserved biological pathway that plays a key role in maintaining genomic stability. MMR corrects DNA mismatches generated during DNA replication, thereby preventing mutations from becoming permanent in dividing cells. MMR also suppresses homologous recombination and was recently shown to play a role in DNA damage signaling. Defects in MMR are associated with genome-wide instability, predisposition to certain types of cancer including HNPCC, resistance to certain chemotherapeutic agents, and abnormalities in meiosis and sterility in mammalian systems. The Escherichia coli MMR pathway has been extensively studied and is well characterized. In E. coli, the mismatch-activated MutS-MutL-ATP complex licenses MutH to incise the nearest unmethylated GATC sequence. UvrD and an exonuclease generate a gap. This gap is filled by pol III and DNA ligase. The GATC sites are then methylated by Dam. Several human MMR proteins have been identified based on their homology to E. coli MMR proteins. These include human homologs of MutS and MutL. Although E. coli MutS and MutL proteins are homodimers, human MutS and MutL homologs are heterodimers. The role of hemimethylated dGATC sites as a signal for strand discrimination is not conserved from E. coli to human. Human MMR is presumed to be nick-directed in vivo, and is thought to discriminate daughter and template strands using a strand-specific nick.

Genes
  HYPDE_23793: DNA ligase, NAD-dependent [K01972; EC 6.5.1.2]
  dnaE (HYPDE_28948): DNA polymerase III subunit alpha [K02337; EC 2.7.7.7]
  HYPDE_22548: DNA polymerase III subunit beta [K02338; EC 2.7.7.7]
  HYPDE_27793: DNA polymerase III chi subunit HolC [K02339; EC 2.7.7.7]
  holA (HYPDE_39803): DNA polymerase III subunit delta [K02340; EC 2.7.7.7]
  HYPDE_30533: ATPase AAA [K02341; EC 2.7.7.7]
  HYPDE_39688: DNA polymerase III subunit epsilon [K02342; EC 2.7.7.7]
  HYPDE_37393: DNA polymerase III subunits gamma and tau [K02343; EC 2.7.7.7]
  HYPDE_36543: exodeoxyribonuclease VII large subunit [K03601; EC 3.1.11.6]
  HYPDE_28628: exodeoxyribonuclease VII small subunit [K03602; EC 3.1.11.6]
  HYPDE_23828: UvrD/REP helicase [K03657; EC 5.6.2.4]
